Fructose and mannose metabolism in Ureaplasma urealyticum
Subsystem of 2130.41 (emmamglass/Bacterial_Pathogens_GENRE_Database), a genome-scale metabolic model of Ureaplasma urealyticum. It holds 3 reactions and 3 genes.
The model file names no subsystems; reactions are grouped by the subsystem or pathway that their identifiers have in BiGG, VMH, KEGG or MetaCyc, so a group may be only a fragment of its pathway.
Gene identifiers with a prefix, such as uue:UUR10_0621, appear to be sequence matches in KEGG and can belong to other species.

- D-Mannose1-phosphate ⇌ D-mannose-6-phosphate in the cytosol. D-Mannose 6-phosphate 1,6-phosphomutase (EC 5.4.2.8), encoded by uue:UUR10_0621.
- D-fructose-1-phosphate ⇌ D-Glyceraldehyde + Glycerone-phosphate in the cytosol. D-Fructose 1-phosphate D-glyceraldehyde-3-phosphate-lyase (EC 4.1.2.13), encoded by uue:UUR10_0701.
- D-Allose 6-phosphate ⇌ Allulose 6-phosphate in the cytosol. D-Allose-6-Phosphate Aldose-Ketose-Isomerase (EC 5.3.1.-), encoded by uue:UUR10_0006.